SRR9206388.asm1 (Gibbons-Lab/2021_microbiome_course_data): Histidine metabolism
Organism: an organism or community that the file does not name
18 reactions and 16 genes.
The model file names no subsystems; reactions are grouped by the subsystem or pathway that their identifiers have in BiGG, VMH, KEGG or MetaCyc, so a group may be only a fragment of its pathway.

reaction | equation | compartment | EC | gene rule | PMID
N Formyl L glutamate amidohydrolase | N-Formyl-L-glutamate + H2O → Formate + L-Glutamate + H+ | cytosol | - | - | -
Histidinol-phosphate transaminase | L-Glutamate + 3-(Imidazol-4-yl)-2-oxopropyl phosphate → 2-Oxoglutarate + L-Histidinol phosphate | cytosol | 2.6.1.9 | k141_109_199 or k141_432_163 | -
Histidinol-phosphatase | H2O + L-Histidinol phosphate → L-Histidinol + Phosphate | cytosol | 3.1.3.15 | k141_432_164 or k141_516_56 | -
Histidinol dehydrogenase, cytosol | H2O + L-Histidinol + 2 NAD+ → 3 H+ + L-Histidine + 2 NADH | cytosol | 1.1.1.23 | k141_432_162 | -
Histidase r | L-Histidine → Ammonium + Urocanate | cytosol | 4.3.1.3 | k141_487_16 | -
Urocanase | H2O + Urocanate → 4-Imidazolone-5-propanoate | cytosol | 4.2.1.49 | k141_487_20 | -
Imidazolonepropionase | 4-Imidazolone-5-propanoate + H2O → N-Formimidoyl-L-glutamate | cytosol | 3.5.2.7 | k141_487_18 | -
Formimidoyltransferase cyclodeaminase | N-Formimidoyl-L-glutamate + 5,6,7,8-Tetrahydrofolate → 5-Formiminotetrahydrofolate + L-Glutamate | cytosol | 2.1.2.5, 4.3.1.4 | k141_487_19 | -
Histidinol dehydrogenase | H2O + L-Histidinol + 2 NAD+ → 3 H+ + L-Histidine + 2 NADH | cytosol | 1.1.1.23 | k141_432_162 | -
Histidinol dehydrogenase step (Histidinal forming) | L-Histidinol + NAD+ ⇌ H+ + L-histidinal + NADH | cytosol | - | k141_432_162 | -
Histidinol dehydrogenase (histidine forming) | H2O + L-histidinal + NAD+ → 2 H+ + L-Histidine + NADH | cytosol | - | k141_432_162 | -
Phosphoribosylpyrophosphate synthetase | ATP + Alpha-D-Ribose 5-phosphate ⇌ AMP + H+ + 5-Phospho-alpha-D-ribose 1-diphosphate | cytosol | 2.7.6.1 | k141_109_28 | -
ATP phosphoribosyltransferase | ATP + 5-Phospho-alpha-D-ribose 1-diphosphate → Diphosphate + 1-(5-Phosphoribosyl)-ATP | cytosol | 2.4.2.17 | k141_432_161 | -
Phosphoribosyl-ATP pyrophosphatase | H2O + 1-(5-Phosphoribosyl)-ATP → H+ + Diphosphate + 1-(5-Phosphoribosyl)-AMP | cytosol | 3.6.1.31 | k141_164_210 or k141_432_162 or k141_432_292 | -
Phosphoribosyl-AMP cyclohydrolase | H2O + 1-(5-Phosphoribosyl)-AMP → 1-(5-Phosphoribosyl)-5-[(5-phosphoribosylamino)methylideneamino]imidazole-4-carboxamide | cytosol | 3.5.4.19 | k141_432_162 or k141_432_292 | -
1-(5-phosphoribosyl)-5-[(5-phosphoribosylamino)methylideneamino)imidazole-4-carboxamide isomerase | 1-(5-Phosphoribosyl)-5-[(5-phosphoribosylamino)methylideneamino]imidazole-4-carboxamide ⇌ 5-[(5-phospho-1-deoxyribulos-1-ylamino)methylideneamino]-1-(5-phosphoribosyl)imidazole-4-carboxamide | cytosol | 5.3.1.16 | k141_432_290 or k141_432_291 | -
Imidazole-glycerol-3-phosphate synthase | L-Glutamine + 5-[(5-phospho-1-deoxyribulos-1-ylamino)methylideneamino]-1-(5-phosphoribosyl)imidazole-4-carboxamide → 5-Amino-1-(5-Phospho-D-ribosyl)imidazole-4-carboxamide + D-erythro-1-(Imidazol-4-yl)glycerol 3-phosphate + L-Glutamate + H+ | cytosol | 2.4.2.-, 4.1.3.- | k141_432_289 or k141_432_291 or (k141_432_289 and k141_432_291) | -
Imidazoleglycerol-phosphate dehydratase | D-erythro-1-(Imidazol-4-yl)glycerol 3-phosphate → H2O + 3-(Imidazol-4-yl)-2-oxopropyl phosphate | cytosol | 4.2.1.19 | k141_432_164 | -